A KEGG organism pathway
Organism: Prochlorococcus marinus subsp. marinus CCMP1375 (Prokaryotes > Bacteria > Cyanobacteriota > Prochlorococcus)
Projected from a reference pathway through KEGG orthologs, so not all of it need apply to this organism.

Genes:
trpE (Pro_1732): Anthranilate/para-aminobenzoate synthase component I [K01657; EC 4.1.3.27]
aroG (Pro_1865): 3-deoxy-D-arabino-heptulosonate 7-phosphate synthase [K01626; EC 2.5.1.54]
fAA1 (Pro_0399): Long-chain acyl-CoA synthetase [K01897; EC 6.2.1.3]
ribD (Pro_1339): Pyrimidine reductase [K11752; EC 3.5.4.26, 1.1.1.193]
ddpA (Pro_1152): ABC-type oligopeptide transport system periplasmic component [K02035]
dppB (Pro_1153): ABC-type oligopeptide transport system permease [K02033]
dppC (Pro_0420): ABC-type peptide transporter permease component [K02034]
Pro_0218: ATPase components of various ABC-type transport systems [K02031]
yidC (Pro_1302): Preprotein translocase subunit YidC [K03217]
secE (Pro_0232): Preprotein translocase subunit SecE [K03073]
secG (Pro_1588): Preprotein translocase subunit SecG [K03075]
secY (Pro_1694): Preprotein translocase subunit SecY [K03076]
secA (Pro_1801): Preprotein translocase subunit SecA [K03070; EC 7.4.2.8]
ftsY (Pro_0010): Signal recognition particle GTPase, FtsY [K03110]
ffh (Pro_1360): Signal recognition particle GTPase [K03106; EC 3.6.5.4]

The pathway described above: Quorum sensing - Prochlorococcus marinus subsp. marinus CCMP1375
KEGG pathway pma02024
Class: Cellular Processes > Cellular community - prokaryotes

Quorum sensing (QS) is a regulatory system that allows bacteria to share information about cell density and adjust gene expression accordingly. All QS bacteria produce and release chemical signal molecules called autoinducers (AIs) that increase in concentration as a function of cell density. The most commonly studied AIs belong to one of the following three categories: acylated homoserine lactones, also referred to as AI-1, used by Gram-negative bacteria; peptide signals, used by Gram-positive bacteria; and AI-2, used by both Gram-negative and Gram-positive bacteria. QS can be divided into at least 4 steps: production of AIs by the bacterial cell; release of AIs, either actively or passively, into the surrounding environment; recognition of AIs by specific receptors; and leading to changes in gene regulation once they exceed a threshold concentration. The processes controlled by QS include virulence, competence, conjugation, antibiotic production, motility, sporulation, and biofilm formation.
